One subsystem of AGORA 1.03 Listeria monocytogenes SLCC 2540, a genome-scale metabolic model of Listeria monocytogenes SLCC 2540: 61 reactions and 27 genes.

reaction | equation | compartment | EC | gene rule | PMID
Adenylate Kinase | AMP + ATP ⇌ 2 ADP | cytosol | 2.7.4.3 | 879089.6.peg.2654 | -
adenylate kinase (Inorganic triphosphate) | AMP + triphosphate(5-) ⇌ ADP + Diphosphate | cytosol | 2.7.4.3 | 879089.6.peg.2654 | -
Adentylate Kinase (GTP) | AMP + GTP ⇌ ADP + GDP | cytosol | 2.7.4.10, 2.7.4.4 | 879089.6.peg.2654 | -
Adenylate Cyclase | ATP → 3,5-cyclic AMP(1-) + Diphosphate | cytosol | 4.6.1.1 | 879089.6.peg.966 | -
ADPribose Diphosphatase | ADPribose + H2O → AMP + 2 H+ + alpha-D-Ribose 5-phosphate | cytosol | 3.6.1.13 | 879089.6.peg.2047 or 879089.6.peg.492 | -
Adenylosuccinate Synthase | L-aspartate(1-) + GTP + IMP → N6-(1,2-Dicarboxyethyl)-AMP + GDP + 2 H+ + phosphate | cytosol | 6.3.4.4 | 879089.6.peg.63 | -
3, 5-Bisphosphate Nucleotidase | H2O + adenosine 3,5-bismonophosphate(4-) → AMP + phosphate | cytosol | 3.1.3.7, 3.1.3.97 | - | -
ATPcytidine 5-Phosphotransferase | ATP + Cytidine → ADP + CMP + H+ | cytosol | 2.7.1.213, 2.7.1.48 | 879089.6.peg.1578 | -
cytidine kinase (GTP) | Cytidine + GTP → CMP + GDP + H+ | cytosol | 2.7.1.213, 2.7.1.48 | 879089.6.peg.1578 | -
Cytidylate Kinase (CMP) | ATP + CMP ⇌ ADP + CDP | cytosol | 2.7.4.14, 2.7.4.25 | 879089.6.peg.2020 | -
adenylate kinase (CTP) | AMP + CTP ⇌ ADP + CDP | cytosol | - | 879089.6.peg.2654 | -
Nucleoside-Diphosphate Kinase (ATP:CDP) | ATP + CDP ⇌ ADP + CTP | cytosol | 2.7.4.6 | 879089.6.peg.2010 | -
ribonucleoside-triphosphate reductase (CTP) | CTP + Reduced thioredoxin → dCTP + H2O + Oxidized thioredoxin | cytosol | 1.17.4.2 | 879089.6.peg.292 | -
adenylate kinase (dCTP) | AMP + dCTP ⇌ ADP + dCDP | cytosol | - | 879089.6.peg.2654 | -
Cytidylate Kinase (dCMP) | ATP + dCMP ⇌ ADP + dCDP | cytosol | 2.7.4.13, 2.7.4.14, 2.7.4.25 | 879089.6.peg.2020 | -
Nucleoside-Diphosphate Kinase (ATP:dCDP) | ATP + dCDP ⇌ ADP + dCTP | cytosol | 2.7.4.6 | 879089.6.peg.2010 | -
Ribonucleoside-Diphosphate Reductase (CDP) | CDP + Reduced thioredoxin → dCDP + H2O + Oxidized thioredoxin | cytosol | 1.17.4.1 | 879089.6.peg.2249 or 879089.6.peg.2250 | -
Deoxyuridine Kinase (ATP:Deoxyuridine) | ATP + Deoxyuridine → ADP + dUMP + H+ | cytosol | 2.7.1.145, 2.7.1.21 | 879089.6.peg.2582 | -
Thymidylate Synthase | dUMP + 5,10-Methylenetetrahydrofolate → 7,8-Dihydrofolate + dTMP | cytosol | 2.1.1.45 | 879089.6.peg.1956 | -
DTMP Kinase | ATP + dTMP → ADP + dTDP | cytosol | 2.7.4.12, 2.7.4.13, 2.7.4.9 | 879089.6.peg.2744 | -
adenylate kinase (dTTP) | AMP + dTTP ⇌ ADP + dTDP | cytosol | - | 879089.6.peg.2654 | -
Nucleoside-Diphosphate Kinase (ATP:dTDP) | ATP + dTDP ⇌ ADP + dTTP | cytosol | 2.7.4.6 | 879089.6.peg.2010 | -
ATP:dUMP Phosphotransferase | ATP + dUMP ⇌ ADP + dUDP | cytosol | - | 879089.6.peg.1363 | -
adenylate kinase (dUTP) | AMP + dUTP ⇌ ADP + dUDP | cytosol | - | 879089.6.peg.2654 | -
Nucleoside-Diphosphate Kinase (ATP:dUDP) | ATP + dUDP ⇌ ADP + dUTP | cytosol | 2.7.4.6 | 879089.6.peg.2010 | -
Deoxyuridine Phosphorylase | Deoxyuridine + phosphate ⇌ 2-Deoxy-D-ribose 1-phosphate + uracil | cytosol | 2.4.2.1, 2.4.2.2, 2.4.2.3 | 879089.6.peg.2068 or (879089.6.peg.1938 or 879089.6.peg.2035) | -
IMP Dehydrogenase | H2O + IMP + NAD+ → H+ + NADH + Xanthosine 5-phosphate | cytosol | 1.1.1.205 | 879089.6.peg.141 or 879089.6.peg.2811 | -
GMP Synthase | ATP + L-glutamine + H2O + Xanthosine 5-phosphate → AMP + L-glutamate(1-) + GMP + 2 H+ + Diphosphate | cytosol | 6.3.5.2 | 879089.6.peg.1096 | -
Guanylate Kinase (GMP:ATP) | ATP + GMP ⇌ ADP + GDP | cytosol | 2.7.4.8 | 879089.6.peg.1909 | -
guanylate kinase (GMPdATP) | dATP + GMP ⇌ dADP + GDP | cytosol | 2.7.4.8 | 879089.6.peg.1909 | -
adenylate kinase (dATP) | AMP + dATP ⇌ ADP + dADP | cytosol | - | 879089.6.peg.2654 | -
Nucleoside-Diphosphate Kinase (ATP:dADP) | ATP + dADP ⇌ ADP + dATP | cytosol | 2.7.4.6 | 879089.6.peg.2010 | -
ATP:AMP Phosphotransferase Ec:2.7.4.11 | ATP + dAMP(2-) ⇌ ADP + dADP | cytosol | - | 879089.6.peg.2654 | -
5-Nucleotidase (GMP) | GMP + H2O → Guanosine + phosphate | cytosol | 3.1.3.5 | 879089.6.peg.139 or 879089.6.peg.319 | -
5-Nucleotidase (XMP) | H2O + Xanthosine 5-phosphate → phosphate + xanthosine | cytosol | 3.1.3.5 | 879089.6.peg.139 or 879089.6.peg.319 | -
Purine-Nucleoside Phosphorylase (Xanthosine) | phosphate + xanthosine ⇌ alpha-D-Ribose 1-phosphate + Xanthine | cytosol | 2.4.2.-, 2.4.2.1 | 879089.6.peg.1938 or 879089.6.peg.2035 | -
Purine-Nucleoside Phosphorylase (Adenosine) | Adenosine + phosphate ⇌ Adenine + alpha-D-Ribose 1-phosphate | cytosol | 2.4.2.1 | 879089.6.peg.1938 or 879089.6.peg.2035 | -
adenine deaminase | Adenine + H2O + H+ → Hypoxanthine + Ammonium | cytosol | 3.5.4.2 | 879089.6.peg.1822 | -
Nucleoside-Diphosphate Kinase (ATP:GDP) | ATP + GDP ⇌ ADP + GTP | cytosol | 2.7.4.6 | 879089.6.peg.2010 | -
Nucleoside-Diphosphate Kinase (ATP:UDP) | ATP + UDP ⇌ ADP + UTP | cytosol | 2.7.4.6 | 879089.6.peg.2010 | -
CTP Synthase (NH3) | ATP + Ammonium + UTP → ADP + CTP + 2 H+ + phosphate | cytosol | 6.3.4.2 | 879089.6.peg.2597 | -
UTPcytidine 5-phosphotransferase | Cytidine + UTP → CMP + H+ + UDP | cytosol | - | 879089.6.peg.1578 | -
ribonucleoside-triphosphate reductase (UTP) | Reduced thioredoxin + UTP → dUTP + H2O + Oxidized thioredoxin | cytosol | 1.17.4.2 | 879089.6.peg.292 | -
Uridine triphosphate:AMP phosphotransferase | AMP + UTP ⇌ ADP + UDP | cytosol | - | 879089.6.peg.2654 | -
5-Nucleotidase (AMP) | AMP + H2O → Adenosine + phosphate | cytosol | 3.1.3.5 | 879089.6.peg.139 or 879089.6.peg.319 | -
Ribonucleoside-Diphosphate Reductase (ADP) | ADP + Reduced thioredoxin → dADP + H2O + Oxidized thioredoxin | cytosol | 1.17.4.1 | 879089.6.peg.2249 or 879089.6.peg.2250 | -
Ribonucleoside-Diphosphate Reductase (GDP) | GDP + Reduced thioredoxin → dGDP + H2O + Oxidized thioredoxin | cytosol | 1.17.4.1 | 879089.6.peg.2249 or 879089.6.peg.2250 | -
adenylate kinase (dGTP) | AMP + dGTP ⇌ ADP + dGDP | cytosol | - | 879089.6.peg.2654 | -
Deoxyguanylate Kinase (dGMP:ATP) | ATP + dGMP ⇌ ADP + dGDP | cytosol | 2.7.4.12, 2.7.4.13, 2.7.4.8 | 879089.6.peg.1909 | -
Nucleoside-Diphosphate Kinase (ATP:dGDP) | ATP + dGDP ⇌ ADP + dGTP | cytosol | 2.7.4.6 | 879089.6.peg.2010 | -
Ribonucleoside-Diphosphate Reductase (UDP) | Reduced thioredoxin + UDP → dUDP + H2O + Oxidized thioredoxin | cytosol | 1.17.4.1 | 879089.6.peg.2249 or 879089.6.peg.2250 | -
ribonucleoside-triphosphate reductase (ATP) | ATP + Reduced thioredoxin → dATP + H2O + Oxidized thioredoxin | cytosol | 1.17.4.2 | 879089.6.peg.292 | -
ribonucleoside-triphosphate reductase (GTP) | GTP + Reduced thioredoxin → dGTP + H2O + Oxidized thioredoxin | cytosol | 1.17.4.2 | 879089.6.peg.292 | -
Thymidine Kinase (ATP:Thymidine) | ATP + Thymidine → ADP + dTMP + H+ | cytosol | 2.7.1.145, 2.7.1.21 | 879089.6.peg.2582 | -
UMP Kinase | ATP + UMP ⇌ ADP + UDP | cytosol | 2.7.4.14, 2.7.4.22, 2.7.4.4 | 879089.6.peg.1363 | -
ITPcytidine 5-phosphotransferase | Cytidine + ITP(3-) → CMP + H+ + IDP(3-) | cytosol | - | 879089.6.peg.2020 | -
Nucleoside-Diphosphate Kinase (ATP:IDP) | ATP + IDP(3-) ⇌ ADP + ITP(3-) | cytosol | 2.7.4.6 | 879089.6.peg.2010 | -
Deoxyadenosine Kinase | ATP + 2-deoxyadenosine → ADP + dAMP(2-) + H+ | cytosol | 2.7.1.145, 2.7.1.74, 2.7.1.76 | 879089.6.peg.1788 and 879089.6.peg.1788 | -
5-Nucleotidase (dAMP) | dAMP(2-) + H2O → 2-deoxyadenosine + phosphate | cytosol | 3.1.3.5, 3.1.3.89 | 879089.6.peg.139 or 879089.6.peg.319 | -
5-Nucleotidase (dGMP) | dGMP + H2O → Deoxyguanosine + phosphate | cytosol | 3.1.3.5, 3.1.3.89 | 879089.6.peg.139 or 879089.6.peg.319 | -
ATP:Deoxyguanosine 5-Phosphotransferase | ATP + Deoxyguanosine → ADP + dGMP + H+ | cytosol | - | 879089.6.peg.1788 and 879089.6.peg.1788 | -

Subsystem: Nucleotide interconversion